One carbon pool by folate in Bacillus subtilis XF-1
Subsystem of Path2Models BMID000000142121, a genome-scale metabolic model of Bacillus subtilis XF-1. It holds 23 reactions and 17 genes.
The model assigns no subsystems; reactions are grouped by the KEGG pathway of their KEGG reaction, so a group may be only a fragment of its pathway. Arrows are two-way because the pipeline did not curate directions.

1. 5,10-Methylenetetrahydrofolate:dUMP C-methyltransferase (MNXR5095_i), EC 2.1.1.45
   (6R)-5,10-methylenetetrahydrofolate + dUMP <=> dTMP + dihydrofolate(2-)  (intracellular)
   Genes: C663_1823 or C663_2054

2. 5,6,7,8-tetrahydrofolate:NAD+ oxidoreductase (MNXR14705_i), EC 1.5.1.3
   H(+) + NADH(2-) + dihydrofolate(2-) <=> (6S)-5,6,7,8-tetrahydrofolate + NAD(+)  (intracellular)
   Genes: C663_2053

3. dihydrofolate:NAD+ oxidoreductase (MNXR14999_i), EC 1.5.1.3
   H(+) + NADH(2-) + folate <=> dihydrofolate(2-) + NAD(+)  (intracellular)
   Genes: C663_2053

4. 5,6,7,8-tetrahydrofolate:NADP+ oxidoreductase (MNXR1561_i), EC 1.5.1.3
   H(+) + dihydrofolate(2-) + NADPH <=> NADP(+) + (6S)-5,6,7,8-tetrahydrofolate  (intracellular)
   Genes: C663_2053

5. dihydrofolate:NADP+ oxidoreductase (MNXR2269_i), EC 1.5.1.3
   H(+) + NADPH + folate <=> dihydrofolate(2-) + NADP(+)  (intracellular)
   Genes: C663_2053

6. 5,10-methylenetetrahydrofolate:NADP+ oxidoreductase (MNXR3642_i), EC 1.5.1.5
   (6R)-5,10-methylenetetrahydrofolate + NADP(+) <=> (6R)-5,10-methenyltetrahydrofolate + NADPH  (intracellular)
   Genes: C663_2314

7. R04326 (MNXR15637_i), EC 2.1.2.2
   H2O + N(1)-(5-phospho-D-ribosyl)glycinamide(1-) + (6R)-5,10-methenyltetrahydrofolate <=> 2 H(+) + N(2)-formyl-N(1)-(5-phospho-D-ribosyl)glycinamide(2-) + (6S)-5,6,7,8-tetrahydrofolate  (intracellular)
   Genes: C663_0211 or C663_0673

8. 10-Formyltetrahydrofolate:5'-phosphoribosylglycinamide formyltransferase (MNXR2551_i), EC 2.1.2.2
   H(+) + N(2)-formyl-N(1)-(5-phospho-D-ribosyl)glycinamide(2-) + (6S)-5,6,7,8-tetrahydrofolate <=> 10-formyltetrahydrofolate(2-) + N(1)-(5-phospho-D-ribosyl)glycinamide(1-)  (intracellular)
   Genes: C663_0211 or C663_0673 or C663_0674

9. 10-Formyltetrahydrofolate:5'-phosphoribosyl-5-amino-4-imidazolecarboxamide formyltransferase (MNXR588_i), EC 2.1.2.3
   10-formyltetrahydrofolate(2-) + 5-amino-1-(5-phospho-D-ribosyl)imidazole-4-carboxamide(2-) <=> 5-formamido-1-(5-phospho-D-ribosyl)imidazole-4-carboxamide(2-) + (6S)-5,6,7,8-tetrahydrofolate  (intracellular)
   Genes: C663_0674 or C663_0211 or C663_0673

10. 5,10-Methylenetetrahydrofolate:glycine hydroxymethyltransferase (MNXR2619_i), EC 2.1.2.1
   (6R)-5,10-methylenetetrahydrofolate + H2O + glycine <=> L-serine + (6S)-5,6,7,8-tetrahydrofolate  (intracellular)
   Genes: C663_3589 or C663_2340

11. S-aminomethyldihydrolipoylprotein:(6S)-tetrahydrofolate aminomethyltransferase (ammonia-forming) (MNXR55550_i), EC 2.1.2.10
   NH4(+) + dihydrolipoylprotein + (6R)-5,10-methylenetetrahydrofolate <=> (6S)-5,6,7,8-tetrahydrofolate + S(8)-aminomethyldihydrolipoylprotein  (intracellular)
   Genes: C663_2340 or C663_3589

12. 10-Formyltetrahydrofolate amidohydrolase (MNXR2317_i), EC 3.5.1.10
   H2O + 10-formyltetrahydrofolate(2-) <=> H(+) + formate + (6S)-5,6,7,8-tetrahydrofolate  (intracellular)
   Genes: C663_1349

13. Formate:tetrahydrofolate ligase (ADP-forming) (MNXR2319_i), EC 3.5.4.9, 6.3.4.3
   ATP + formate + (6S)-5,6,7,8-tetrahydrofolate <=> 10-formyltetrahydrofolate(2-) + ADP + phosphate  (intracellular)
   Genes: C663_0211 or C663_0673 or C663_0674

14. 5,10-Methenyltetrahydrofolate 5-hydrolase (decyclizing) (MNXR3641_i), EC 3.5.4.9, 6.3.4.3
   H2O + (6R)-5,10-methenyltetrahydrofolate <=> H(+) + 10-formyltetrahydrofolate(2-)  (intracellular)
   Genes: C663_2314

15. 10-Formyltetrahydrofolate:L-methionyl-tRNA N-formyltransferase (MNXR55425_i), EC 2.1.2.9
   (6S)-5,6,7,8-tetrahydrofolate + N-formylmethionyl-tRNA(fMet) <=> 10-formyltetrahydrofolate(2-) + Met-tRNA(Met)  (intracellular)
   Genes: C663_1617

16. 5,6,7,8-tetrahydrofolate:NAD+ oxidoreductase (MNXR14706_i), EC 1.5.1.3
   2 H(+) + 2 NADH(2-) + folate <=> (6S)-5,6,7,8-tetrahydrofolate + 2 NAD(+)  (intracellular)
   Genes: C663_2053

17. 5,10-methylenetetrahydrofolate:NAD+ oxidoreductase (MNXR3643_i), EC 1.5.1.15, 1.5.1.5
   (6R)-5,10-methylenetetrahydrofolate + NAD(+) <=> NADH(2-) + (6R)-5,10-methenyltetrahydrofolate  (intracellular)
   Genes: C663_2314

18. 5-Formyltetrahydrofolate cyclo-ligase (ADP-forming) (MNXR55443_i), EC 6.3.3.2
   H(+) + ATP + 5-Formyltetrahydrofolate <=> H(+) + (6R)-5,10-methenyltetrahydrofolate + ADP + phosphate  (intracellular)
   Genes: C663_2373

19. S-Aminomethyldihydrolipoylprotein:(6S)-tetrahydrofolate aminomethyltransferase (ammonia-forming) (MNXR55428_i), EC 2.1.2.10
   H2O + (6R)-5,10-methenyltetrahydrofolate <=> H(+) + 5-Formyltetrahydrofolate  (intracellular)
   Genes: C663_2340

20. 5,6,7,8-tetrahydrofolate:NADP+ oxidoreductase (MNXR14707_i), EC 1.5.1.3
   2 H(+) + 2 NADPH + folate <=> 2 NADP(+) + (6S)-5,6,7,8-tetrahydrofolate  (intracellular)
   Genes: C663_2053

21. 5-Formiminotetrahydrofolate:L-glutamate N-formiminotransferase (MNXR32839_i), EC 2.1.2.5, 4.3.1.4
   L-glutamate + 5-formimidoyltetrahydrofolate(2-) <=> N-formimidoyl-L-glutamate(1-) + (6S)-5,6,7,8-tetrahydrofolate  (intracellular)
   Genes: C663_3858

22. 5-Methyltetrahydrofolate:L-homocysteine S-methyltransferase (MNXR3495_i), EC 2.1.1.13, 2.1.1.14
   L-methionine zwitterion + (6S)-5,6,7,8-tetrahydrofolate <=> homocysteine zwitterion + 5-methyltetrahydrofolate(2-)  (intracellular)
   Genes: C663_0229 or C663_1125 or C663_1357 or C663_3813

23. 5,10-Methylenetetrahydrofolate:D-alanine 2-hydroxymethyltransferase (MNXR14750_i), EC 2.1.2.7
   D-alanine zwitterion + (6R)-5,10-methylenetetrahydrofolate + H2O <=> 2-methylserine zwitterion + (6S)-5,6,7,8-tetrahydrofolate  (intracellular)
   Genes: C663_2340 or C663_3589